Pathway: Metabolic pathways - Bacillus sp. DU-106 (part 1 of 2)
KEGG pathway bacd01100
Organism: Bacillus sp. DU-106 (Prokaryotes > Bacteria > Bacilli > Bacillus)
Projected from a reference pathway through KEGG orthologs, so not all of it need apply to this organism.
Only part of this genome's gene assignments is listed here.
Class: Pathway map

Pimeloyl-ACP biosynthesis, BioC-BioH pathway, malonyl-ACP => pimeloyl-ACP (module M00572, complete in this genome):
Step 1: Malonyl-[acyl-carrier protein] <=> Malonyl-[acp] methyl ester. S-Adenosyl-L-methionine + Malonyl-[acyl-carrier protein] <=> S-Adenosyl-L-homocysteine + Malonyl-[acp] methyl ester (R09543, EC 2.1.1.197). Catalysed by malonyl-CoA O-methyltransferase: bioC (C3Y97_21350).
Step 2: Malonyl-[acp] methyl ester <=> 3-Ketoglutaryl-[acp] methyl ester. Malonyl-[acp] methyl ester + Malonyl-[acyl-carrier protein] <=> 3-Ketoglutaryl-[acp] methyl ester + CO2 + Acyl-carrier protein (R10115, EC 2.3.1.179). Catalysed by 3-oxoacyl-[acyl-carrier-protein] synthase II: fabF (C3Y97_06100).
Step 3: 3-Ketoglutaryl-[acp] methyl ester <=> 3-Hydroxyglutaryl-[acp] methyl ester. Reaction R10116.
Step 4: 3-Hydroxyglutaryl-[acp] methyl ester <=> Enoylglutaryl-[acp] methyl ester. Reaction R10117.
Step 5: Enoylglutaryl-[acp] methyl ester <=> Glutaryl-[acp] methyl ester. Enoylglutaryl-[acp] methyl ester + NADPH + H+ <=> Glutaryl-[acp] methyl ester + NADP+ (R10118, EC 1.3.1.10). Catalysed by enoyl-[acyl-carrier protein] reductase I: fabI (C3Y97_06325).
Step 6: Glutaryl-[acp] methyl ester <=> 3-Ketopimeloyl-[acp] methyl ester. Glutaryl-[acp] methyl ester + Malonyl-[acyl-carrier protein] <=> 3-Ketopimeloyl-[acp] methyl ester + CO2 + Acyl-carrier protein (R10119, EC 2.3.1.179). Catalysed by 3-oxoacyl-[acyl-carrier-protein] synthase II: fabF.
Step 7: 3-Ketopimeloyl-[acp] methyl ester <=> 3-Hydroxypimeloyl-[acp] methyl ester. Reaction R10120.
Step 8: 3-Hydroxypimeloyl-[acp] methyl ester <=> Enoylpimeloyl-[acp] methyl ester. Reaction R10121.
Step 9: Enoylpimeloyl-[acp] methyl ester <=> Pimeloyl-[acyl-carrier protein] methyl ester. Enoylpimeloyl-[acp] methyl ester + NADPH + H+ <=> Pimeloyl-[acyl-carrier protein] methyl ester + NADP+ (R10122, EC 1.3.1.10). Catalysed by enoyl-[acyl-carrier protein] reductase I: fabI.
Step 10: Pimeloyl-[acyl-carrier protein] methyl ester <=> Pimeloyl-[acyl-carrier protein]. Reaction R09725.

Cysteine biosynthesis, serine => cysteine (module M00021, complete in this genome):
Step 1: L-Serine <=> O-Acetyl-L-serine. L-Serine + Acetyl-CoA <=> O-Acetyl-L-serine + CoA (R00586, EC 2.3.1.30). Catalysed by serine O-acetyltransferase: cysE (C3Y97_00565).
Step 2: O-Acetyl-L-serine + Hydrogen sulfide <=> L-Cysteine. O-Acetyl-L-serine + Hydrogen sulfide <=> L-Cysteine + Acetate (R00897, EC 2.5.1.47). Catalysed by cysteine synthase: cysK (C3Y97_00390), cysK (C3Y97_09090).

Phosphate acetyltransferase-acetate kinase pathway, acetyl-CoA => acetate (module M00579, complete in this genome):
Step 1: Acetyl-CoA <=> Acetyl phosphate. Acetyl-CoA + Orthophosphate <=> CoA + Acetyl phosphate (R00230, EC 2.3.1.8). Catalysed by phosphate acetyltransferase: pta (C3Y97_27870).
Step 2: Acetyl phosphate <=> Acetate. ATP + Acetate <=> ADP + Acetyl phosphate (R00315, EC 2.7.2.1). Catalysed by acetate kinase: C3Y97_24075.

Glycine cleavage system (module M00621, partly present):
Step 1: Glycine + Lipoylprotein <=> [Protein]-S8-aminomethyldihydrolipoyllysine + CO2. Reaction R03425.
Step 2: [Protein]-S8-aminomethyldihydrolipoyllysine + Tetrahydrofolate <=> Dihydrolipoylprotein + 5,10-Methylenetetrahydrofolate + Ammonia (R04125, EC 2.1.2.10). Catalysed by glycine cleavage system T protein (aminomethyltransferase): gcvT (C3Y97_21940).
Step 3: Dihydrolipoylprotein <=> Lipoylprotein. Dihydrolipoylprotein + NAD+ <=> Lipoylprotein + NADH + H+ (R03815, EC 1.8.1.4). Catalysed by dihydrolipoyl dehydrogenase: lpdA (C3Y97_13805), lpdA (C3Y97_20580), lpdA (C3Y97_21595).
Step 4: From the substrate of step 2: Glycine + Tetrahydrofolate <=> Ammonia + 5,10-Methylenetetrahydrofolate. Glycine + Tetrahydrofolate + NAD+ <=> 5,10-Methylenetetrahydrofolate + Ammonia + CO2 + NADH + H+ (R01221, EC 1.4.1.27). Catalysed by dihydrolipoyl dehydrogenase: lpdA; glycine cleavage system T protein (aminomethyltransferase): gcvT; glycine cleavage system H protein: gcvH (C3Y97_25975).

Pentose phosphate pathway, oxidative phase, glucose-6P => ribulose-5P (module M00006, partly present):
Step 1: beta-D-Glucose 6-phosphate <=> D-Glucono-1,5-lactone 6-phosphate. Reaction R02736 or R10907.
Step 2: D-Glucono-1,5-lactone 6-phosphate <=> 6-Phospho-D-gluconate. Reaction R02035.
Step 3: 6-Phospho-D-gluconate <=> D-Ribulose 5-phosphate. 6-Phospho-D-gluconate + NADP+ <=> D-Ribulose 5-phosphate + CO2 + NADPH + H+ (R01528, EC 1.1.1.44). Catalysed by 6-phosphogluconate dehydrogenase: gnd (C3Y97_11130), gnd (C3Y97_17080). Alternatively: 6-Phospho-D-gluconate + NAD+ <=> D-Ribulose 5-phosphate + CO2 + NADH + H+ (R10221, EC 1.1.1.343). Catalysed by 6-phosphogluconate dehydrogenase: gnd.

Further reactions:
- Acetyl-[acyl-carrier protein] + Malonyl-[acyl-carrier protein] <=> Acetoacetyl-[acp]. Acetyl-[acyl-carrier protein] + Malonyl-[acyl-carrier protein] <=> Acetoacetyl-[acp] + CO2 + Acyl-carrier protein (R04355, EC 2.3.1.179). Catalysed by 3-oxoacyl-[acyl-carrier-protein] synthase II: fabF.
- But-2-enoyl-[acyl-carrier protein] <=> Butyryl-[acp]. Butyryl-[acp] + NAD+ <=> But-2-enoyl-[acyl-carrier protein] + NADH + H+ (R04429, EC 1.3.1.9). Catalysed by enoyl-[acyl-carrier protein] reductase I: fabI.
- But-2-enoyl-[acyl-carrier protein] <=> Butyryl-[acp]. Butyryl-[acp] + NADP+ <=> But-2-enoyl-[acyl-carrier protein] + NADPH + H+ (R04430, EC 1.3.1.10). Catalysed by enoyl-[acyl-carrier protein] reductase I: fabI.
- Butyryl-[acp] + Malonyl-[acyl-carrier protein] <=> 3-Oxohexanoyl-[acp]. Butyryl-[acp] + Malonyl-[acyl-carrier protein] <=> 3-Oxohexanoyl-[acp] + CO2 + Acyl-carrier protein (R04952, EC 2.3.1.179). Catalysed by 3-oxoacyl-[acyl-carrier-protein] synthase II: fabF.
- trans-Hex-2-enoyl-[acp] <=> Hexanoyl-[acp]. Hexanoyl-[acp] + NAD+ <=> trans-Hex-2-enoyl-[acp] + NADH + H+ (R04955, EC 1.3.1.9). Catalysed by enoyl-[acyl-carrier protein] reductase I: fabI.
- trans-Hex-2-enoyl-[acp] <=> Hexanoyl-[acp]. Hexanoyl-[acp] + NADP+ <=> trans-Hex-2-enoyl-[acp] + NADPH + H+ (R04956, EC 1.3.1.10). Catalysed by enoyl-[acyl-carrier protein] reductase I: fabI.
- Hexanoyl-[acp] + Malonyl-[acyl-carrier protein] <=> 3-Oxooctanoyl-[acp]. Hexanoyl-[acp] + Malonyl-[acyl-carrier protein] <=> 3-Oxooctanoyl-[acp] + CO2 + Acyl-carrier protein (R04957, EC 2.3.1.179). Catalysed by 3-oxoacyl-[acyl-carrier-protein] synthase II: fabF.
- trans-Oct-2-enoyl-[acp] <=> Octanoyl-[acp]. Octanoyl-[acp] + NAD+ <=> trans-Oct-2-enoyl-[acp] + NADH + H+ (R04958, EC 1.3.1.9). Catalysed by enoyl-[acyl-carrier protein] reductase I: fabI.
- trans-Oct-2-enoyl-[acp] <=> Octanoyl-[acp]. Octanoyl-[acp] + NADP+ <=> trans-Oct-2-enoyl-[acp] + NADPH + H+ (R04959, EC 1.3.1.10). Catalysed by enoyl-[acyl-carrier protein] reductase I: fabI.
- Octanoyl-[acp] + Malonyl-[acyl-carrier protein] <=> 3-Oxodecanoyl-[acp]. Octanoyl-[acp] + Malonyl-[acyl-carrier protein] <=> 3-Oxodecanoyl-[acp] + CO2 + Acyl-carrier protein (R04960, EC 2.3.1.179). Catalysed by 3-oxoacyl-[acyl-carrier-protein] synthase II: fabF.
- trans-Dec-2-enoyl-[acp] <=> Decanoyl-[acp]. Decanoyl-[acp] + NAD+ <=> trans-Dec-2-enoyl-[acp] + NADH + H+ (R04961, EC 1.3.1.9). Catalysed by enoyl-[acyl-carrier protein] reductase I: fabI.
- trans-Dec-2-enoyl-[acp] <=> Decanoyl-[acp]. Decanoyl-[acp] + NADP+ <=> trans-Dec-2-enoyl-[acp] + NADPH + H+ (R04962, EC 1.3.1.10). Catalysed by enoyl-[acyl-carrier protein] reductase I: fabI.
- Decanoyl-[acp] + Malonyl-[acyl-carrier protein] <=> 3-Oxododecanoyl-[acp]. Decanoyl-[acp] + Malonyl-[acyl-carrier protein] <=> 3-Oxododecanoyl-[acp] + CO2 + Acyl-carrier protein (R04963, EC 2.3.1.179). Catalysed by 3-oxoacyl-[acyl-carrier-protein] synthase II: fabF.
- trans-Dodec-2-enoyl-[acp] <=> Dodecanoyl-[acyl-carrier protein]. Dodecanoyl-[acyl-carrier protein] + NAD+ <=> trans-Dodec-2-enoyl-[acp] + NADH + H+ (R04724, EC 1.3.1.9). Catalysed by enoyl-[acyl-carrier protein] reductase I: fabI.
- trans-Dodec-2-enoyl-[acp] <=> Dodecanoyl-[acyl-carrier protein]. Dodecanoyl-[acyl-carrier protein] + NADP+ <=> trans-Dodec-2-enoyl-[acp] + NADPH + H+ (R04725, EC 1.3.1.10). Catalysed by enoyl-[acyl-carrier protein] reductase I: fabI.
- Dodecanoyl-[acyl-carrier protein] + Malonyl-[acyl-carrier protein] <=> 3-Oxotetradecanoyl-[acp]. Dodecanoyl-[acyl-carrier protein] + Malonyl-[acyl-carrier protein] <=> 3-Oxotetradecanoyl-[acp] + CO2 + Acyl-carrier protein (R04726, EC 2.3.1.179). Catalysed by 3-oxoacyl-[acyl-carrier-protein] synthase II: fabF.
- trans-Tetradec-2-enoyl-[acp] <=> Tetradecanoyl-[acp]. Tetradecanoyl-[acp] + NAD+ <=> trans-Tetradec-2-enoyl-[acp] + NADH + H+ (R04966, EC 1.3.1.9). Catalysed by enoyl-[acyl-carrier protein] reductase I: fabI.
- trans-Tetradec-2-enoyl-[acp] <=> Tetradecanoyl-[acp]. Tetradecanoyl-[acp] + NADP+ <=> trans-Tetradec-2-enoyl-[acp] + NADPH + H+ (R04967, EC 1.3.1.10). Catalysed by enoyl-[acyl-carrier protein] reductase I: fabI.
- Tetradecanoyl-[acp] + Malonyl-[acyl-carrier protein] <=> 3-Oxohexadecanoyl-[acp]. Tetradecanoyl-[acp] + Malonyl-[acyl-carrier protein] <=> 3-Oxohexadecanoyl-[acp] + CO2 + Acyl-carrier protein (R04968, EC 2.3.1.179). Catalysed by 3-oxoacyl-[acyl-carrier-protein] synthase II: fabF.
- trans-Hexadec-2-enoyl-[acp] <=> Hexadecanoyl-[acp]. Hexadecanoyl-[acp] + NAD+ <=> trans-Hexadec-2-enoyl-[acp] + NADH + H+ (R04969, EC 1.3.1.9). Catalysed by enoyl-[acyl-carrier protein] reductase I: fabI.
- trans-Hexadec-2-enoyl-[acp] <=> Hexadecanoyl-[acp]. Hexadecanoyl-[acp] + NADP+ <=> trans-Hexadec-2-enoyl-[acp] + NADPH + H+ (R04970, EC 1.3.1.10). Catalysed by enoyl-[acyl-carrier protein] reductase I: fabI.
- Fumarate <=> (S)-Malate. (S)-Malate <=> Fumarate + H2O (R01082, EC 4.2.1.2). Catalysed by fumarate hydratase, class II: fumC (C3Y97_08800).
- Catechol <=> 2-Hydroxymuconate semialdehyde. Catechol + Oxygen <=> 2-Hydroxymuconate semialdehyde (R00816, EC 1.13.11.2). Catalysed by catechol 2,3-dioxygenase: C3Y97_18400.
- 4-Methylcatechol <=> 2-Hydroxy-5-methyl-cis,cis-muconic semialdehyde. 4-Methylcatechol + Oxygen <=> 2-Hydroxy-5-methyl-cis,cis-muconic semialdehyde (R05295, EC 1.13.11.2). Catalysed by catechol 2,3-dioxygenase: C3Y97_18400.
- Pyruvate <=> Oxaloacetate. ATP + Pyruvate + HCO3- <=> ADP + Orthophosphate + Oxaloacetate (R00344, EC 6.4.1.1). Catalysed by pyruvate carboxylase: pyc (C3Y97_20460).
- 3-Phospho-D-glycerate <=> 3-Phospho-D-glyceroyl phosphate. ATP + 3-Phospho-D-glycerate <=> ADP + 3-Phospho-D-glyceroyl phosphate (R01512, EC 2.7.2.3). Catalysed by phosphoglycerate kinase: pgk (C3Y97_26565).
- 3-Phospho-D-glyceroyl phosphate <=> D-Glyceraldehyde 3-phosphate. D-Glyceraldehyde 3-phosphate + Orthophosphate + NAD+ <=> 3-Phospho-D-glyceroyl phosphate + NADH + H+ (R01061, EC 1.2.1.12). Catalysed by glyceraldehyde 3-phosphate dehydrogenase (phosphorylating): gap (C3Y97_26570).
- D-Fructose 1,6-bisphosphate <=> D-Fructose 6-phosphate. D-Fructose 1,6-bisphosphate + H2O <=> D-Fructose 6-phosphate + Orthophosphate (R00762, EC 3.1.3.11). Catalysed by fructose-1,6-bisphosphatase II: glpX (C3Y97_25825), glpX (C3Y97_27605).
- 7,8-Dihydroneopterin <=> 6-(Hydroxymethyl)-7,8-dihydropterin. 7,8-Dihydroneopterin <=> Glycolaldehyde + 6-(Hydroxymethyl)-7,8-dihydropterin (R03504, EC 4.1.2.25). Catalysed by 7,8-dihydroneopterin aldolase/epimerase/oxygenase: folB (C3Y97_00415).
- 6-(Hydroxymethyl)-7,8-dihydropterin <=> 6-Hydroxymethyl-7,8-dihydropterin diphosphate. ATP + 6-(Hydroxymethyl)-7,8-dihydropterin <=> AMP + 6-Hydroxymethyl-7,8-dihydropterin diphosphate (R03503, EC 2.7.6.3). Catalysed by 2-amino-4-hydroxy-6-hydroxymethyldihydropteridine diphosphokinase: folK (C3Y97_00420).
- 6-(Hydroxymethyl)-7,8-dihydropterin <=> Dihydropteroate. 6-(Hydroxymethyl)-7,8-dihydropterin + 4-Aminobenzoate <=> Dihydropteroate + H2O (R03066, EC 2.5.1.15). Catalysed by dihydropteroate synthase: folP (C3Y97_00410).
- 6-Hydroxymethyl-7,8-dihydropterin diphosphate <=> Dihydropteroate. 6-Hydroxymethyl-7,8-dihydropterin diphosphate + 4-Aminobenzoate <=> Diphosphate + Dihydropteroate (R03067, EC 2.5.1.15). Catalysed by dihydropteroate synthase: folP.
- S-Methyl-5-thio-D-ribose 1-phosphate <=> S-Methyl-5-thio-D-ribulose 1-phosphate (R04420, EC 5.3.1.23). Catalysed by methylthioribose-1-phosphate isomerase: mtnA (C3Y97_02035), mtnA (C3Y97_20915).
- 2,3-Diketo-5-methylthiopentyl-1-phosphate <=> 2-Hydroxy-3-keto-5-methylthiopentenyl-1-phosphate (R07393, EC 5.3.2.5). Catalysed by 2,3-diketo-5-methylthiopentyl-1-phosphate enolase: mtnW (C3Y97_20935).
- Uroporphyrinogen III <=> Precorrin 2. 2 S-Adenosyl-L-methionine + Uroporphyrinogen III <=> 2 S-Adenosyl-L-homocysteine + Precorrin 2 (R03194, EC 2.1.1.107). Catalysed by uroporphyrin-III C-methyltransferase: cobA (C3Y97_07325); uroporphyrinogen III methyltransferase / synthase: cobA (C3Y97_10615).
- 1-(5'-Phosphoribosyl)-5-amino-4-imidazolecarboxamide <=> 1-(5'-Phosphoribosyl)-5-formamido-4-imidazolecarboxamide. 10-Formyltetrahydrofolate + 1-(5'-Phosphoribosyl)-5-amino-4-imidazolecarboxamide <=> Tetrahydrofolate + 1-(5'-Phosphoribosyl)-5-formamido-4-imidazolecarboxamide (R04560, EC 2.1.2.3). Catalysed by phosphoribosylaminoimidazolecarboxamide formyltransferase / IMP cyclohydrolase: purH (C3Y97_01795).
- 1-(5'-Phosphoribosyl)-5-formamido-4-imidazolecarboxamide <=> IMP. IMP + H2O <=> 1-(5'-Phosphoribosyl)-5-formamido-4-imidazolecarboxamide (R01127, EC 3.5.4.10). Catalysed by phosphoribosylaminoimidazolecarboxamide formyltransferase / IMP cyclohydrolase: purH.
- Pyruvate <=> (S)-2-Acetolactate. (S)-2-Acetolactate + CO2 <=> 2 Pyruvate (R00226, EC 2.2.1.6). Catalysed by acetolactate synthase I/II/III large subunit: ilvB (C3Y97_07180).
- 2-Oxobutanoate <=> (S)-2-Aceto-2-hydroxybutanoate. Pyruvate + 2-Oxobutanoate <=> (S)-2-Aceto-2-hydroxybutanoate + CO2 (R08648, EC 2.2.1.6). Catalysed by acetolactate synthase I/II/III large subunit: ilvB.
- D-Fructose 6-phosphate <=> D-Fructose 1,6-bisphosphate. ATP + D-Fructose 6-phosphate <=> ADP + D-Fructose 1,6-bisphosphate (R00756, EC 2.7.1.11). Catalysed by 6-phosphofructokinase 1: pfkA (C3Y97_23870).
- (1R,6R)-6-Hydroxy-2-succinylcyclohexa-2,4-diene-1-carboxylate <=> 2-Succinylbenzoate. 2-Succinylbenzoate + H2O <=> (1R,6R)-6-Hydroxy-2-succinylcyclohexa-2,4-diene-1-carboxylate (R04031, EC 4.2.1.113). Catalysed by o-succinylbenzoate synthase: menC (C3Y97_25205).
- 2-Succinylbenzoate <=> 2-Succinylbenzoyl-CoA. ATP + 2-Succinylbenzoate + CoA <=> AMP + Diphosphate + 2-Succinylbenzoyl-CoA (R04030, EC 6.2.1.26). Catalysed by o-succinylbenzoate---CoA ligase: menE (C3Y97_25210).
- 1-(5-Phospho-D-ribosyl)-ATP <=> Phosphoribosyl-AMP. 1-(5-Phospho-D-ribosyl)-ATP + H2O <=> Phosphoribosyl-AMP + Diphosphate (R04035, EC 3.6.1.31). Catalysed by phosphoribosyl-ATP pyrophosphohydrolase: hisE (C3Y97_07255).
- L-Histidinol <=> L-Histidinal. L-Histidinol + NAD+ <=> L-Histidinal + NADH + H+ (R03012, EC 1.1.1.23). Catalysed by histidinol dehydrogenase: hisD (C3Y97_07225).
- L-Histidinal <=> L-Histidine. L-Histidinal + H2O + NAD+ <=> L-Histidine + NADH + H+ (R01163, EC 1.1.1.23). Catalysed by histidinol dehydrogenase: hisD.
- Hydroxymethylbilane <=> Uroporphyrinogen III. Hydroxymethylbilane <=> Uroporphyrinogen III + H2O (R03165, EC 4.2.1.75). Catalysed by uroporphyrinogen III methyltransferase / synthase: cobA.
- Glycolate + Oxygen <=> Glyoxylate + Hydrogen peroxide (R00475, EC 1.1.3.15). Catalysed by glycolate dehydrogenase FAD-linked subunit: glcD (C3Y97_06665).
- Uridine <=> alpha-D-Ribose 1-phosphate. Uridine + Orthophosphate <=> Uracil + alpha-D-Ribose 1-phosphate (R01876, EC 2.4.2.2). Catalysed by pyrimidine-nucleoside phosphorylase: deoA (C3Y97_09365), deoA (C3Y97_21200).
- Guanosine <=> alpha-D-Ribose 1-phosphate. Guanosine + Orthophosphate <=> Guanine + alpha-D-Ribose 1-phosphate (R02147, EC 2.4.2.1). Catalysed by purine-nucleoside phosphorylase: deoD (C3Y97_07510).
- GTP <=> 2,5-Diamino-6-(5-phospho-D-ribosylamino)pyrimidin-4(3H)-one. GTP + 4 H2O <=> Formate + 2,5-Diamino-6-(5-phospho-D-ribosylamino)pyrimidin-4(3H)-one + 2 Orthophosphate (R00425, EC 3.5.4.25). Catalysed by GTP cyclohydrolase II: C3Y97_17160.
- 2,5-Diamino-6-(5-phospho-D-ribosylamino)pyrimidin-4(3H)-one <=> 5-Amino-6-(5'-phosphoribosylamino)uracil. 2,5-Diamino-6-(5-phospho-D-ribosylamino)pyrimidin-4(3H)-one + H2O <=> 5-Amino-6-(5'-phosphoribosylamino)uracil + Ammonia (R03459, EC 3.5.4.26). Catalysed by diaminohydroxyphosphoribosylaminopyrimidine deaminase / 5-amino-6-(5-phosphoribosylamino)uracil reductase: ribD (C3Y97_17155), ribD (C3Y97_21320).
- 5-Amino-6-(5'-phosphoribosylamino)uracil <=> 5-Amino-6-(5'-phospho-D-ribitylamino)uracil. 5-Amino-6-(5'-phospho-D-ribitylamino)uracil + NADP+ <=> 5-Amino-6-(5'-phosphoribosylamino)uracil + NADPH + H+ (R03458, EC 1.1.1.193). Catalysed by diaminohydroxyphosphoribosylaminopyrimidine deaminase / 5-amino-6-(5-phosphoribosylamino)uracil reductase: ribD.
- 2,3,4,5-Tetrahydrodipicolinate <=> N-Acetyl-L-2-amino-6-oxopimelate. 2,3,4,5-Tetrahydrodipicolinate + Acetyl-CoA + H2O <=> N-Acetyl-L-2-amino-6-oxopimelate + CoA (R04364, EC 2.3.1.89). Catalysed by tetrahydrodipicolinate N-acetyltransferase: dapD (C3Y97_20645).
- Glycine <=> Iminoglycine. Glycine + Oxygen <=> Iminoglycine + Hydrogen peroxide (R07463, EC 1.4.3.19). Catalysed by glycine oxidase: thiO (C3Y97_03940).
- (2S,3R)-3-Hydroxybutane-1,2,3-tricarboxylate <=> Succinate. (2S,3R)-3-Hydroxybutane-1,2,3-tricarboxylate <=> Pyruvate + Succinate (R00409, EC 4.1.3.30). Catalysed by methylisocitrate lyase: prpB (C3Y97_11460).
- Enzyme N6-(dihydrolipoyl)lysine <=> Enzyme N6-(lipoyl)lysine. Enzyme N6-(dihydrolipoyl)lysine + NAD+ <=> Enzyme N6-(lipoyl)lysine + NADH + H+ (R07618, EC 1.8.1.4). Catalysed by dihydrolipoyl dehydrogenase: lpdA.
- Oxaloacetate <=> Phosphoenolpyruvate. ATP + Oxaloacetate <=> ADP + Phosphoenolpyruvate + CO2 (R00341, EC 4.1.1.49). Catalysed by phosphoenolpyruvate carboxykinase (ATP): pckA (C3Y97_24745).
- N-Acetyl-L-glutamate <=> N-Acetyl-L-glutamate 5-phosphate. ATP + N-Acetyl-L-glutamate <=> ADP + N-Acetyl-L-glutamate 5-phosphate (R02649, EC 2.7.2.8). Catalysed by acetylglutamate kinase: argB (C3Y97_21425).
- 3-Methyl-2-oxobutanoic acid <=> 2-Dehydropantoate. 5,10-Methylenetetrahydrofolate + 3-Methyl-2-oxobutanoic acid + H2O <=> Tetrahydrofolate + 2-Dehydropantoate (R01226, EC 2.1.2.11). Catalysed by 3-methyl-2-oxobutanoate hydroxymethyltransferase: panB (C3Y97_07900).
- 7,8-Dihydroneopterin 3'-triphosphate <=> 6-Carboxy-5,6,7,8-tetrahydropterin. 7,8-Dihydroneopterin 3'-triphosphate + H2O <=> 6-Carboxy-5,6,7,8-tetrahydropterin + Acetaldehyde + Triphosphate (R09959, EC 4.1.2.50). Catalysed by 6-pyruvoyltetrahydropterin/6-carboxytetrahydropterin synthase: queD (C3Y97_06895).
- 6-Carboxy-5,6,7,8-tetrahydropterin <=> 7-Carboxy-7-carbaguanine. 6-Carboxy-5,6,7,8-tetrahydropterin <=> 7-Carboxy-7-carbaguanine + Ammonia (R10002, EC 4.3.99.3). Catalysed by 7-carboxy-7-deazaguanine synthase: queE (C3Y97_06900).
- 7-Carboxy-7-carbaguanine <=> 7-Cyano-7-carbaguanine. 2 ATP + Ammonia + 7-Carboxy-7-carbaguanine <=> 2 AMP + 2 Diphosphate + 7-Cyano-7-carbaguanine (R09978, EC 6.3.4.20). Catalysed by 7-cyano-7-deazaguanine synthase: queC (C3Y97_06890).
